# Degradation of aromatic compounds - Intrasporangium calvum
KEGG pathway ica01220
Organism: Intrasporangium calvum (Prokaryotes > Bacteria > Actinomycetota > Intrasporangium)
Projected from a reference pathway through KEGG orthologs, so not all of it need apply to this organism.
Only part of this genome's gene assignments is listed here.
Class: Pathway map

[Catechol meta-cleavage, catechol => acetyl-CoA / 4-methylcatechol => propanoyl-CoA (module M00569, complete in this genome)]
1. Catechol => 2-Hydroxymuconate semialdehyde. Catechol + Oxygen <=> 2-Hydroxymuconate semialdehyde (R00816, EC 1.13.11.2). Catalysed by catechol 2,3-dioxygenase: Intca_1103.
2. 2-Hydroxymuconate semialdehyde => 2-Hydroxymuconate. 2-Hydroxymuconate semialdehyde + NAD+ + H2O <=> 2-Hydroxymuconate + NADH + H+ (R02762, EC 1.2.1.85). Catalysed by aminomuconate-semialdehyde/2-hydroxymuconate-6-semialdehyde dehydrogenase: Intca_1091.
3. 2-Hydroxymuconate <=> gamma-Oxalocrotonate (R03966, EC 5.3.2.6). Catalysed by 4-oxalocrotonate tautomerase: Intca_1092.
4. gamma-Oxalocrotonate => 2-Hydroxy-2,4-pentadienoate. gamma-Oxalocrotonate <=> 2-Hydroxy-2,4-pentadienoate + CO2 (R02602, EC 4.1.1.77). Catalysed by 2-oxo-3-hexenedioate decarboxylase: Intca_1093.
- Alternative to steps 2-4: 2-Hydroxymuconate semialdehyde => 2-Hydroxy-2,4-pentadienoate. 2-Hydroxy-2,4-pentadienoate + Formate <=> 2-Hydroxymuconate semialdehyde + H2O (R02604, EC 3.7.1.9). Catalysed by 2-hydroxymuconate-semialdehyde hydrolase: Intca_1090, Intca_3172.
5. 2-Hydroxy-2,4-pentadienoate => 4-Hydroxy-2-oxopentanoate. 2-Hydroxy-2,4-pentadienoate + H2O <=> 4-Hydroxy-2-oxopentanoate (R02601, EC 4.2.1.80). Catalysed by 2-keto-4-pentenoate hydratase: Intca_1096.
6. 4-Hydroxy-2-oxopentanoate => Pyruvate + Acetaldehyde. Acetaldehyde + Pyruvate <=> 4-Hydroxy-2-oxopentanoate (R00750, EC 4.1.3.39). Catalysed by 4-hydroxy 2-oxovalerate aldolase: Intca_1094.
7. Acetaldehyde => Acetyl-CoA. Acetaldehyde + CoA + NAD+ <=> Acetyl-CoA + NADH + H+ (R00228, EC 1.2.1.10). Catalysed by acetaldehyde dehydrogenase: Intca_1095.
8. New starting compound: 4-Methylcatechol => 2-Hydroxy-5-methyl-cis,cis-muconic semialdehyde. 4-Methylcatechol + Oxygen <=> 2-Hydroxy-5-methyl-cis,cis-muconic semialdehyde (R05295, EC 1.13.11.2). Catalysed by catechol 2,3-dioxygenase: Intca_1103.
9. 2-Hydroxy-5-methyl-cis,cis-muconic semialdehyde => 2-Hydroxy-5-methyl-cis,cis-muconate. 2-Hydroxy-5-methyl-cis,cis-muconic semialdehyde + NAD+ + H2O <=> 2-Hydroxy-5-methyl-cis,cis-muconate + NADH + H+ (R05353, EC 1.2.1.85). Catalysed by aminomuconate-semialdehyde/2-hydroxymuconate-6-semialdehyde dehydrogenase: Intca_1091.
10. 2-Hydroxy-5-methyl-cis,cis-muconate <=> 2-Oxo-5-methyl-cis-muconate (R05389, EC 5.3.2.6). Catalysed by 4-oxalocrotonate tautomerase: Intca_1092.
11. 2-Oxo-5-methyl-cis-muconate => 2-Hydroxy-cis-hex-2,4-dienoate. 2-Oxo-5-methyl-cis-muconate <=> 2-Hydroxy-cis-hex-2,4-dienoate + CO2 (R05374, EC 4.1.1.77). Catalysed by 2-oxo-3-hexenedioate decarboxylase: Intca_1093.
- Alternative to steps 9-11: 2-Hydroxy-5-methyl-cis,cis-muconic semialdehyde => 2-Hydroxy-cis-hex-2,4-dienoate. 2-Hydroxy-5-methyl-cis,cis-muconic semialdehyde + H2O <=> Formate + 2-Hydroxy-cis-hex-2,4-dienoate (R05865, EC 3.7.1.9). Catalysed by 2-hydroxymuconate-semialdehyde hydrolase: Intca_1090, Intca_3172.
12. 2-Hydroxy-cis-hex-2,4-dienoate => 4-Hydroxy-2-oxohexanoic acid. Reaction R05864.
13. 4-Hydroxy-2-oxohexanoic acid => Pyruvate + Propanal. Reaction R05298.
14. Propanal => Propanoyl-CoA. Reaction R09097.

[Trans-cinnamate degradation, trans-cinnamate => acetyl-CoA (module M00545, partly present)]
1. trans-Cinnamate => cis-3-(3-Carboxyethenyl)-3,5-cyclohexadiene-1,2-diol. trans-Cinnamate + Oxygen + NADH + H+ <=> cis-3-(3-Carboxyethenyl)-3,5-cyclohexadiene-1,2-diol + NAD+ (R06783, EC 1.14.12.19). Catalysed by 3-phenylpropionate/trans-cinnamate dioxygenase ferredoxin reductase component: Intca_0840, Intca_1108, Intca_2813.
2. cis-3-(3-Carboxyethenyl)-3,5-cyclohexadiene-1,2-diol => trans-2,3-Dihydroxycinnamate. Reaction R06785.
3. From the substrate of step 1: trans-Cinnamate => trans-3-Hydroxycinnamate. Reaction R06781.
4. trans-3-Hydroxycinnamate => trans-2,3-Dihydroxycinnamate. Reaction R06787.
5. trans-2,3-Dihydroxycinnamate => 2-Hydroxy-6-ketononatrienedioate. Reaction R06788.
6. 2-Hydroxy-6-ketononatrienedioate => 2-Hydroxy-2,4-pentadienoate. 2-Hydroxy-6-ketononatrienedioate + H2O <=> 2-Hydroxy-2,4-pentadienoate + Fumarate (R06789, EC 3.7.1.14). Catalysed by 2-hydroxy-6-oxonona-2,4-dienedioate hydrolase: Intca_3167.
7. 2-Hydroxy-2,4-pentadienoate => 4-Hydroxy-2-oxopentanoate. Reaction R02601 (Intca_1096), as in step 5 of module M00569.
8. 4-Hydroxy-2-oxopentanoate => Acetaldehyde. Reaction R00750 (Intca_1094), as in step 6 of module M00569.
9. Acetaldehyde => Acetyl-CoA. Reaction R00228 (Intca_1095), as in step 7 of module M00569.

[Further reactions]
- Succinate + 2-Hydroxy-2,4-pentadienoate => 2-Hydroxy-6-oxonona-2,4-diene-1,9-dioate. 2-Hydroxy-2,4-pentadienoate + Succinate <=> 2-Hydroxy-6-oxonona-2,4-diene-1,9-dioate + H2O (R02603, EC 3.7.1.14). Catalysed by 2-hydroxy-6-oxonona-2,4-dienedioate hydrolase: Intca_3167.
- 2,3-Dihydroxytoluene => 2-Hydroxy-6-keto-2,4-heptadienoate. 2,3-Dihydroxytoluene + Oxygen <=> 2-Hydroxy-6-keto-2,4-heptadienoate (R04089, EC 1.13.11.2). Catalysed by catechol 2,3-dioxygenase: Intca_1103.
- 3-Vinylcatechol => 2-Hydroxy-6-oxoocta-2,4,7-trienoate. 3-Vinylcatechol + Oxygen <=> 2-Hydroxy-6-oxoocta-2,4,7-trienoate (R05404, EC 1.13.11.2). Catalysed by catechol 2,3-dioxygenase: Intca_1103.
- 2-Hydroxy-6-oxoocta-2,4,7-trienoate => Acrylic acid + 2-Hydroxy-2,4-pentadienoate. 2-Hydroxy-6-oxoocta-2,4,7-trienoate + H2O <=> 2-Hydroxy-2,4-pentadienoate + Acrylic acid (R05362, EC 3.7.1.9). Catalysed by 2-hydroxymuconate-semialdehyde hydrolase: Intca_1090, Intca_3172.
- Phenylpropanoate => cis-3-(Carboxy-ethyl)-3,5-cyclo-hexadiene-1,2-diol. Phenylpropanoate + Oxygen + NADH + H+ <=> cis-3-(Carboxy-ethyl)-3,5-cyclo-hexadiene-1,2-diol + NAD+ (R06782, EC 1.14.12.19). Catalysed by 3-phenylpropionate/trans-cinnamate dioxygenase ferredoxin reductase component: Intca_0840, Intca_1108, Intca_2813.
- 1-Hydroxymethylnaphthalene => 1-Naphthaldehyde. 1-Hydroxymethylnaphthalene + NAD+ <=> 1-Naphthaldehyde + NADH + H+ (R06917, EC 1.1.1.1). Catalysed by alcohol dehydrogenase, propanol-preferring: Intca_1887, Intca_3052.
- (2-Naphthyl)methanol => 2-Naphthaldehyde. (2-Naphthyl)methanol + NAD+ <=> 2-Naphthaldehyde + NADH + H+ (R06927, EC 1.1.1.1). Catalysed by alcohol dehydrogenase, propanol-preferring: Intca_1887, Intca_3052.

[Modules complete in this genome]
- Catechol meta-cleavage, catechol => acetyl-CoA / 4-methylcatechol => propanoyl-CoA (M00569)
